Model Exported from COBRA Toolbox (emilpaulitz/PCM): MetaCyc:L-leucine biosynthesis
Organism: an organism or community that the file does not name
12 reactions and 8 genes.

reaction | equation | compartment | EC | gene rule | PMID
L-Leucine:2-oxoglutarate aminotransferase | alpha-Ketoglutarate, 2-Oxoglutarate + L-Leucine → Glutamate + 4-Methyl-2-oxopentanoate | chloroplast | 2.6.1.42 | ATBla_1_3G45410 | -
L-Leucine:2-oxoglutarate aminotransferase (reversible) | Glutamate + 4-Methyl-2-oxopentanoate → alpha-Ketoglutarate, 2-Oxoglutarate + L-Leucine | chloroplast | 2.6.1.42 | ATBla_1_3G45410 | -
acetyl-CoA:3-methyl-2-oxobutanoate C-acetyltransferase (thioester-hydrolysing, carboxymethyl-forming); | H2O, water + [FA0705] CoA 2:0 [Acetyl coenzyme A] + 3-Methyl-2-oxobutanoate → H+, proton + alpha-Isopropylmalate + CoA | chloroplast | 2.3.3.13 | ATBla_1_1G27140 | -
2-Isopropylmalate hydro-lyase | 2 H+, proton + alpha-Isopropylmalate → H2O, water + 2-Isopropylmaleate | chloroplast | 4.2.1.33 | ATBla_1_2G42310 and ATBla_1_4G20130 | -
acetyl-CoA:3-methyl-2-oxobutanoate C-acetyltransferase (thioester-hydrolysing, carboxymethyl-forming); | H2O, water + [FA0705] CoA 2:0 [Acetyl coenzyme A] + 3-Methyl-2-oxobutanoate → H+, proton + alpha-Isopropylmalate + CoA | chloroplast | 2.3.3.13 | ATBla_1_1G66170 | -
3-Isopropylmalate hydro-lyase | 2 H+, proton + (2R,3S)-3-Isopropylmalate → H2O, water + 2-Isopropylmaleate | chloroplast | 4.2.1.33 | ATBla_1_2G42310 and ATBla_1_4G20130 | -
acetyl-CoA:3-methyl-2-oxobutanoate C-acetyltransferase (thioester-hydrolysing, carboxymethyl-forming); | H2O, water + [FA0705] CoA 2:0 [Acetyl coenzyme A] + 3-Methyl-2-oxobutanoate → H+, proton + alpha-Isopropylmalate + CoA | chloroplast | 2.3.3.13 | ATBla_1_5G29850 | -
(2R,3S)-3-isopropylmalate:NAD+ oxidoreductase | H+, proton + (2R,3S)-3-Isopropylmalate + NAD+ → NADH + (2S)-2-Isopropyl-3-oxosuccinate | chloroplast | 1.1.1.85 | ATBla_1_1G72370 | -
2-Oxo-4-methyl-3-carboxypentanoate decarboxylation | (2S)-2-Isopropyl-3-oxosuccinate → H+, proton + 4-Methyl-2-oxopentanoate + CO2, carbon dioxide | chloroplast | 1.1.1.85 | ATBla_1_1G72370 | -
acetyl-CoA:3-methyl-2-oxobutanoate C-acetyltransferase (thioester-hydrolysing, carboxymethyl-forming); | H2O, water + [FA0705] CoA 2:0 [Acetyl coenzyme A] + 3-Methyl-2-oxobutanoate → H+, proton + alpha-Isopropylmalate + CoA | chloroplast | 2.3.3.13 | ATBla_1_5G29860 | -
2-Isopropylmalate hydro-lyase (reversible) | H2O, water + 2-Isopropylmaleate → 2 H+, proton + alpha-Isopropylmalate | chloroplast | 4.2.1.33 | ATBla_1_2G42310 and ATBla_1_4G20130 | -
3-Isopropylmalate hydro-lyase (reversible) | H2O, water + 2-Isopropylmaleate → 2 H+, proton + (2R,3S)-3-Isopropylmalate | chloroplast | 4.2.1.33 | ATBla_1_2G42310 and ATBla_1_4G20130 | -